Inorganic Ion Transport and Metabolism in an organism or community that the file does not name
Subsystem of ModelinRefCondition_met_L_c (bgoli/cbmpy-dev), a genome-scale metabolic model of an organism or community that the file does not name. It holds 11 reactions.
The model file names no subsystems; reactions are grouped by the subsystem or pathway that their identifiers have in BiGG, VMH, KEGG or MetaCyc, so a group may be only a fragment of its pathway.

- ATP [cytosol] + H2O [cytosol] + Fe2+ [periplasm] -> ADP [cytosol] + H+ [cytosol] + Phosphate [cytosol] + Fe2+ [cytosol]. iron (II) transport via ABC system (periplasm), no gene assigned.
- ATP [cytosol] + H2O [cytosol] + Co2+ [cytosol] -> ADP [cytosol] + H+ [cytosol] + Phosphate [cytosol] + Co2+ [periplasm]. Cobalt (Co+2) ABC transporter (periplasm), no gene assigned.
- ATP [cytosol] + H2O [cytosol] + Sulfate [periplasm] -> ADP [cytosol] + H+ [cytosol] + Phosphate [cytosol] + Sulfate [cytosol]. sulfate transport via ABC system (periplasm) (EC 3.6.3.25), no gene assigned.
- H+ [periplasm] + Sodium [cytosol] <-> H+ [cytosol] + Sodium [periplasm]. sodium transport out via proton antiport (cytoplasm to periplasm), no gene assigned.
- ATP [cytosol] + H2O [cytosol] + Phosphate [periplasm] -> ADP [cytosol] + H+ [cytosol] + 2 Phosphate [cytosol]. phosphate transport via ABC system (uptake, periplasm) (EC 3.6.3.27), no gene assigned.
- H+ [periplasm] + Ammonium [periplasm] -> H+ [cytosol] + Ammonium [cytosol]. ammonia ireversible transport (periplasm), no gene assigned.
- H+ [periplasm] + Calcium [cytosol] -> H+ [cytosol] + Calcium [periplasm]. calcium (Ca+2) transport out via proton antiport (periplasm), no gene assigned.
- ATP [cytosol] + H2O [cytosol] + magnesium [periplasm] -> ADP [cytosol] + H+ [cytosol] + Phosphate [cytosol] + magnesium [cytosol]. magnesium (+2) transport in via P-type Atpase, no gene assigned.
- ATP [cytosol] + H2O [cytosol] + Molybdate [periplasm] -> ADP [cytosol] + H+ [cytosol] + Phosphate [cytosol] + Molybdate [cytosol]. molybdate transport via ABC system (periplasm) (EC 3.6.3.29), no gene assigned.
- ATP [cytosol] + H2O [cytosol] + Zinc [cytosol] -> ADP [cytosol] + H+ [cytosol] + Phosphate [cytosol] + Zinc [periplasm]. Zinc (Zn+2) ABC transporter (periplasm) (EC 3.6.3.5), no gene assigned.
- ATP [cytosol] + H2O [cytosol] + Zinc [periplasm] -> ADP [cytosol] + H+ [cytosol] + Phosphate [cytosol] + Zinc [cytosol]. zinc (Zn+2) transport via ABC system (periplasm) (EC 3.6.3.5), no gene assigned.